54007.0 (lanl/friendlyNets): Porphyrin and chlorophyll metabolism
Organism: Anaerococcus octavius
13 reactions and 2 genes.
The model file names no subsystems; reactions are grouped by the subsystem or pathway that their identifiers have in BiGG, VMH, KEGG or MetaCyc, so a group may be only a fragment of its pathway.

reaction | equation | compartment | EC | gene rule | PMID
rxn06937_c0: L-Glutamate:tRNA(Glu) ligase (AMP-forming) | tRNA-Glu + ATP + L-Glutamate → L-Glutamyl-tRNA-Glu + PPi + AMP + H+ | cytosol | 6.1.1.17, 6.1.1.24 | WP_101539644.1 or WP_101539644.1 | -
rxn00029_c0: 5-aminolevulinate hydro-lyase (adding 5-aminolevulinate and cyclizing; porphobilinogen-forming) | 2 5-Aminolevulinate → 2 H2O + H+ + Porphobilinogen | cytosol | 4.2.1.24 | - | -
rxn00060_c0: porphobilinogen:(4-[2-carboxyethyl]-3-[carboxymethyl]pyrrol-2-yl)methyltransferase (hydrolysing) | 4 Porphobilinogen + H2O → Hydroxymethylbilane + 4 NH3 | cytosol | 2.5.1.61, 4.3.1.8 | - | -
rxn02264_c0: Hydroxymethylbilane hydro-lyase(cyclizing) | Hydroxymethylbilane → UroporphyrinogenIII + H2O | cytosol | 4.2.1.75 | - | -
rxn02287_c0: S-Adenosyl-L-methionine:uroporphyrin-III C-methyltransferase | 2 S-Adenosyl-L-methionine + UroporphyrinogenIII → 2 S-Adenosyl-homocysteine + H+ + Precorrin 2 | cytosol | 2.1.1.107 | - | -
rxn02774_c0: S-Adenosyl-L-methionine:uroporphyrin-III C-methyltransferase | Precorrin 2 + NAD → Sirohydrochlorin + NADH + 2 H+ | cytosol | 1.3.1.76 | - | -
rxn02056_c0: S-Adenosyl-L-methionine:uroporphyrin-III C-methyltransferase | Sirohydrochlorin + Fe2+ → 2 H+ + Siroheme | cytosol | 4.99.1.4 | - | -
rxn05029_c0: ATP:cobinamide Cobeta-adenosyltransferase | ATP + H+ + Cobinamide → Triphosphate + Adenosyl cobinamide | cytosol | 2.5.1.17 | - | -
rxn03536_c0: Adenosyl cobinamide kinase | Adenosyl cobinamide + ATP → Adenosyl cobinamide phosphate + ADP + H+ | cytosol | 2.7.1.156 | - | -
rxn03537_c0: Adenosyl cobinamide phosphate guanyltransferase | GTP + Adenosyl cobinamide phosphate → Adenosylcobinamide-GDP + PPi + H+ | cytosol | 2.7.7.62 | - | -
rxn03538_c0: Adenosylcobalamin 5'-phosphate synthase | alpha-Ribazole + Adenosylcobinamide-GDP → H+ + GMP + Calomide | cytosol | 2.7.8.26 | - | -
rxn02897_c0: Nicotinate-nucleotide:dimethylbenzimidazole phospho-D-ribosyltransferase | Nicotinate ribonucleotide + Dimethylbenzimidazole → H+ + Niacin + alpha-Ribazole 5'-phosphate | cytosol | 2.4.2.21 | - | -
rxn03150_c0: alpha-ribazole 5-phosphate phosphatase | alpha-Ribazole 5'-phosphate + H2O → alpha-Ribazole + Phosphate | cytosol | 3.1.3.73 | WP_101539966.1 | -